YT_bin_29_pep (JianfengLiu1/Biohydrogen_GEMs_iMeta): genome-scale metabolic model of an organism or community that the file does not name
File YT_bin_29_pep.xml in the GitHub repository JianfengLiu1/Biohydrogen_GEMs_iMeta.

The model has 916 reactions, 618 metabolites and 320 genes. Metabolites by compartment: cytosol 438, extracellular space 136, periplasm 44.
The model file names no subsystems; reactions are grouped by the subsystem or pathway that their identifiers have in BiGG, VMH, KEGG or MetaCyc, so a group may be only a fragment of its pathway.

Subsystems (reactions, genes):
- Reactions with no subsystem: 142, 4
- Transport: 85, 49
- Nucleotide Salvage Pathway: 83, 39
- Alternate Carbon Metabolism: 67, 43
- Cofactor and Prosthetic Group Biosynthesis: 35, 21
- Nucleotide Metabolism: 32, 8
- Transport, Inner Membrane: 30, 28
- Transport, Outer Membrane Porin: 21, 2
- Membrane Lipid Metabolism: 21, 7
- Glycolysis / Gluconeogenesis: 20, 25
- Pyrimidine metabolism: 18, 6
- Transport, extracellular: 17, 9
- Cell Envelope Biosynthesis: 17, 16
- Amino Acid Metabolism: 15, 4
- Inorganic Ion Transport and Metabolism: 13, 8
- Threonine and Lysine Metabolism: 11, 6
- Pentose phosphate pathway: 11, 11
- Methionine Metabolism: 10, 9
- Folate Metabolism: 10, 10
- Cofactor and Prosthetic Group Metabolism: 10, 9
- Purine metabolism: 9, 8
- Oxidative Phosphorylation: 9, 9
- Glycerophospholipid metabolism: 9, 3
- Lipid Metabolism: 8, 3
- Starch and sucrose metabolism: 8, 4
- Arginine and proline metabolism: 8, 4
- Butanoate metabolism: 7, 5
- Sterol Biosynthesis: 7, 4
- Glycine and Serine Metabolism: 7, 7
- Exchange and demand reactions: 6, 0
- Histidine metabolism: 6, 3
- Amino acids and related molecules: 6, 5
- Murein Recycling: 5, 2
- D-Arginine and D-ornithine metabolism: 5, 5
- Central Metabolism: 5, 5
- ATP-driven transport: 5, 8
- Nitrogen metabolism: 5, 2
- Anaplerotic Reactions: 5, 5
- NAD Metabolism: 5, 5
- Pyruvate metabolism: 4, 3
- Cysteine Metabolism: 4, 4
- Aromatic Compound degradation: 4, 1
- Fructose and mannose metabolism: 4, 3
- Purine and Pyrimidine Biosynthesis: 4, 3
- Xylan Metabolism: 4, 1
- Valine, leucine, and isoleucine metabolism: 3, 1
- Citric Acid Cycle: 3, 4
- Iron uptake and metabolism: 3, 0
- Galactose metabolism: 3, 2
- Glutamate metabolism: 3, 3
- Murein Biosynthesis: 3, 6
- Transport of unknown mechanism: 2, 0
- Vitamins and Cofactor Biosynthesis: 2, 1
- Selenoamino acid metabolism: 2, 1
- Nucleotides and nucleic acids: 2, 3
- Nucleotides: 2, 2
- Purine synthesis: 2, 1
- Alanine and Aspartate Metabolism: 2, 5
- Sulfur metabolism: 2, 0
- Methylglyoxal Metabolism: 2, 2
- Transport, Outer Membrane: 2, 0
- Glyoxylate and dicarboxylate metabolism: 2, 2
- Folate biosynthesis: 2, 1
- Lipids: 2, 1
- Energy Metabolism: 2, 2
- Glycine, serine and threonine metabolism: 2, 4
- One carbon pool by folate: 2, 1
- Glucan Metabolism: 2, 1
- Glyoxylate Metabolism: 2, 1
- Biomass and maintenance functions: 2, 2
- Valine, leucine and isoleucine degradation: 2, 3
- Gluconeogenesis: 2, 3
- Cell Wall/Membrane/Envelope Metabolism: 2, 2
- Alternate Carbon: 1, 1
- Riboflavin metabolism: 1, 2
- Alternate Carbon, Butanediol Metabolism: 1, 2
- Ubiquinone Biosynthesis: 1, 0
- beta-Alanine metabolism: 1, 0
- Cofactor and Prosthetic Group Biosynthesis, Pantothenate and CoA Biosynthesis: 1, 1
- arsenate detoxification II: 1, 1
- Carbohydrates and related molecules: 1, 1
- Lysine degradation: 1, 2
- Alternate Carbon and Nitrogen source, D Amino acids Metabolism: 1, 0
- Secondary transporters: 1, 0
- Glycerolipid metabolism: 1, 1
- Lysine biosynthesis: 1, 0
- Pyrimidine catabolism: 1, 2
- Methane metabolism: 1, 1
- Photosynthesis: 1, 0
- Alternate Carbon, Ascorbate and Aldarate Metabolism: 1, 0
- Hydrogen production: 1, 2
- Cholesterol metabolism: 1, 1
- Laminarine Metabolism: 1, 1
- Fatty Acid Metabolism: 1, 1
- Cysteine and methionine metabolism: 1, 1
- Alanine, aspartate and glutamate metabolism: 1, 0
- Oxidoreduction of electron transfer metabolites: 1, 2
- Nicotinate and nicotinamide metabolism: 1, 0
- Other: 1, 0
- Other Amino Acid Metabolism: 1, 0
- TCA cycle: 1, 1
- Energy Production and Conversion: 1, 1
- Carbohydrate Metabolism: 1, 1
- Propanoate metabolism: 1, 1
- PEP-dependent transporter: 1, 1
- Sulfur Cysteine and methionine metabolism: 1, 0
- Thiamine metabolism: 1, 1
- Aminosugar metabolism: 1, 0
- Stickland Reaction: 1, 1
- Channel-type facilitator: 1, 2

Biomass reaction Biomass reaction: 0.000223 10-Formyltetrahydrofolate + 0.513689 L-Alanine + 0.000223 S-Adenosyl-L-methionine + 0.295792 L-Arginine + 0.241055 L-Asparagine + 0.241055 L-Aspartate + 54.1248 ATP + 0.005205 Calcium + 0.005205 Chloride + 0.000576 Coenzyme A + 0.0001 Co2+ + 0.133508 CTP + 0.000709 Copper + 0.09158 L-Cysteine + 0.026166 DATP + 0.027017 DCTP + 0.027017 DGTP + 0.026166 DTTP + 0.000223 Flavin adenine dinucleotide oxidized + 0.006715 Fe2+ + 0.007808 Iron (Fe3+) + 0.26316 L-Glutamine + 0.26316 L-Glutamate + 0.612638 Glycine + 0.215096 GTP + 48.6015 H2O + 0.094738 L-Histidine + 0.290529 L-Isoleucine + 0.195193 Potassium + 0.450531 L-Leucine + 0.343161 L-Lysine + 0.153686 L-Methionine + 0.008675 Magnesium + 0.000223 5,10-Methylenetetrahydrofolate + 0.000691 Manganese + 0.0001 Menaquinol 8 + 0.001831 Nicotinamide adenine dinucleotide + 0.000447 Nicotinamide adenine dinucleotide phosphate + 0.185265 L-Phenylalanine + 0.221055 L-Proline + 0.000223 Pyridoxal 5'-phosphate + 0.000223 Riboflavin C17H20N4O6 + 0.215792 L-Serine + 0.004338 Sulfate + 0.000223 5,6,7,8-Tetrahydrofolate + 0.000223 Thiamine diphosphate + 0.253687 L-Threonine + 0.056843 L-Tryptophan + 0.137896 L-Tyrosine + 0.1 Undecaprenyl-diphospho-N-acetylmuramoyl-(N-acetylglucosamine)-L-ala-D-glu-meso-2,6-diaminopimeloyl-D-ala-D-ala + 0.144104 UTP + 0.423162 L-Valine + 0.000341 Zinc => 53.95 ADP + 53.95 H+ + 53.9457 Phosphate + 0.773903 Diphosphate